Fatty acid oxidation in Clostridium botulinum A str Hall
Subsystem of AGORA2 Clostridium botulinum A str Hall, a genome-scale metabolic model of Clostridium botulinum A str Hall, version 2.01. It holds 3 reactions and 5 genes.

1. acetyl-CoA C-acyltransferase (butanoyl-CoA) (r), EC 2.3.1.16
   Acetyl-CoA + Butanoyl-CoA <-> 3-Oxohexanoyl-CoA + CoA  (cytosol)
   Genes: g.1489.peg.2375

2. Acetyl Coenzyme A Acp Transacylase, EC 2.3.1.38
   acyl carrier protein + Acetyl-CoA <-> Acetyl-ACP + CoA  (cytosol)
   Genes: (g.1489.peg.1402 or g.1489.peg.2812) and (g.1489.peg.2547)

3. Malonyl Coenzyme A-Acp Transacylase, EC 2.3.1.85
   acyl carrier protein + Malonyl-CoA <-> CoA + Malonyl-[acyl-carrier protein]  (cytosol)
   Genes: g.1489.peg.2250

Genes: g.1489.peg.2375, g.1489.peg.1402, g.1489.peg.2812, g.1489.peg.2547, g.1489.peg.2250